Organism: Saccharomyces cerevisiae S288C
Source: YMDB

Proteins:
Probable 1-acyl-sn-glycerol-3-phosphate acyltransferase (SLC1, YDL052C, P33333); Glycerol-3-phosphate O-acyltransferase 1 (GPT1, YBL011W, P32784); Glycerol-3-phosphate O-acyltransferase 2 (GPT2, YKR067W, P36148); Lysophospholipid acyltransferase (ALE1, YOR175C, Q08548); CDP-diacylglycerol--glycerol-3-phosphate 3-phosphatidyltransferase (PGS1, YCL004W, P25578); Phosphatidate cytidylyltransferase (CDS1, YBR029C, P38221); Cardiolipin synthase (CRD1, YDL142C, Q07560); Lipase 5 (TGL5, YOR081C, Q12043); Lipase 4 (TGL4, YKR089C, P36165); Phosphatidylglycerophosphatase GEP4, mitochondrial (GEP4, YHR100C, P38812); Taz1p (N1NWI7); Cld1p (N1P9W4); Mitochondrial distribution and morphology protein 35 (MDM35, YKL053C-A, O60200); Mitochondrial distribution and morphology protein 10 (MDM10, YAL010C, P18409); Maintenance of mitochondrial morphology protein 1 (MMM1, YLL006W, P41800); Mitochondrial distribution and morphology protein 34 (MDM34, YGL219C, P53083); Phosphatidate cytidylyltransferase, mitochondrial (TAM41, YGR046W, P53230); Protein UPS1, mitochondrial (UPS1, YLR193C, Q05776); Lysophosphatidic acid:oleoyl-CoA acyltransferase 1 (LOA1, YPR139C, Q06508); Mitochondrial distribution and morphology protein 12 (MDM12, YOL009C, Q92328)

Metabolites:
Coenzyme A; Glycerol 3-phosphate; Pyrophosphate; LPA(16:0/0:0); Cytidine triphosphate; Palmityl-CoA; Dihydroxyacetone phosphate; Cytidine monophosphate; NADPH; NADP; hexadec-2-enoyl-CoA; palmitoyl-CoA; hydron; water; phosphate; PA(16:0/16:1(9Z)); CL(15:1(9Z)/15:1(11Z)/16:0/16:1(11Z)); 1-MLCL(0:0/16:0/16:0/16:0); 2-MLCL(16:0/16:0/16:0/0:0); CDP-DG(15:1(9Z)/15:1(11Z)); CDP-DG(16:0/16:1(11Z)); PA(15:1(9Z)/15:1(11Z)); PGP(15:1(9Z)/15:1(11Z)); PG(15:1(9Z)/15:1(11Z)); Glycerone phosphate

Reactions of these enzymes among the pathway's metabolites:
1. PA(15:1(9Z)/15:1(11Z)) + Hydrogen Ion + Cytidine triphosphate => Pyrophosphate + CDP-DG(15:1(9Z)/15:1(11Z)); enzyme: Phosphatidate cytidylyltransferase (CDS1), Phosphatidate cytidylyltransferase, mitochondrial (TAM41)
2. CDP-DG(15:1(9Z)/15:1(11Z)) + Glycerol 3-phosphate => PGP(15:1(9Z)/15:1(11Z)) + Hydrogen Ion + Cytidine monophosphate; enzyme: CDP-diacylglycerol--glycerol-3-phosphate 3-phosphatidyltransferase (PGS1)
3. PGP(15:1(9Z)/15:1(11Z)) + Water => Phosphate + PG(15:1(9Z)/15:1(11Z)); enzyme: Phosphatidylglycerophosphatase GEP4, mitochondrial (GEP4)
4. PG(15:1(9Z)/15:1(11Z)) + CDP-DG(16:0/16:1(11Z)) => Cytidine monophosphate + Hydrogen Ion + CL(15:1(9Z)/15:1(11Z)/16:0/16:1(11Z)); enzyme: Cardiolipin synthase (CRD1)
5. CL(15:1(9Z)/15:1(11Z)/16:0/16:1(11Z)) => 1-MLCL(0:0/16:0/16:0/16:0); enzyme: Cld1p (N1P9W4)
6. 2-MLCL(16:0/16:0/16:0/0:0) => CL(15:1(9Z)/15:1(11Z)/16:0/16:1(11Z)); enzyme: Taz1p (N1NWI7)

Pathway: Cardiolipin Biosynthesis CL(15:1(9Z)/15:1(11Z)/16:0/16:1(11Z)) (PW012122)